erythritol biosynthesis I in an organism or community that the file does not name
Subsystem of GCA_040096145.1 (dienerlab/2026_strain_course), a genome-scale metabolic model of an organism or community that the file does not name. It holds 5 reactions and 9 genes.

- NADP + Ethanol <-> H+ + NADPH + Acetaldehyde in the cytosol. Ethanol:NADP+ oxidoreductase (EC 1.1.1.2), encoded by JBBMFH010000007_1_106 or JBBMFH010000016_1_15 or JBBMFH010000016_1_4 or JBBMFH010000016_1_5 or JBBMFH010000019_1_57 or JBBMFH010000021_1_49 or JBBMFH010000025_1_8.
- NADP + Glycerol <-> H+ + NADPH + D-Glyceraldehyde in the cytosol. Glycerol:NADP+ oxidoreductase (EC 1.1.1.21), encoded by JBBMFH010000007_1_106 or JBBMFH010000009_1_109 or JBBMFH010000016_1_15 or JBBMFH010000016_1_4 or JBBMFH010000016_1_5 or JBBMFH010000019_1_57 or JBBMFH010000021_1_49 or JBBMFH010000022_1_122 or JBBMFH010000025_1_8.
- NADPH + Mevaldate -> NADP + Mevalonic acid in the cytosol. (R)-Mevalonate:NADP+ oxidoreductase (EC 1.1.1.2), encoded by JBBMFH010000007_1_106 or JBBMFH010000016_1_15 or JBBMFH010000016_1_4 or JBBMFH010000016_1_5 or JBBMFH010000019_1_57 or JBBMFH010000021_1_49 or JBBMFH010000025_1_8.
- NADP + Tryptophol <-> H+ + NADPH + Indoleacetaldehyde in the cytosol. indole-3-ethanol:NADP+ oxidoreductase (EC 1.1.1.2), encoded by JBBMFH010000007_1_106 or JBBMFH010000016_1_15 or JBBMFH010000016_1_4 or JBBMFH010000016_1_5 or JBBMFH010000019_1_57 or JBBMFH010000021_1_49 or JBBMFH010000025_1_8.
- NADP + 6-Hydroxyhexanoate <-> H+ + NADPH + 6-Oxohexanoate in the cytosol. 6-Hydroxyhexanoate:NADP+ oxidoreductase (EC 1.1.1.2), encoded by JBBMFH010000007_1_106 or JBBMFH010000016_1_15 or JBBMFH010000016_1_4 or JBBMFH010000016_1_5 or JBBMFH010000019_1_57 or JBBMFH010000021_1_49 or JBBMFH010000025_1_8.

Genes: JBBMFH010000007_1_106, JBBMFH010000016_1_15, JBBMFH010000016_1_4, JBBMFH010000016_1_5, JBBMFH010000019_1_57, JBBMFH010000021_1_49, JBBMFH010000025_1_8, JBBMFH010000009_1_109, JBBMFH010000022_1_122